One subsystem of blankName (saracardoso/Metabolic_Models), a genome-scale metabolic model of Homo sapiens: 33 reactions and 16 genes.

1. MAR01847, EC 3.1.6.2
   H2O + sulfoglycolithocholate => glycolithocholate + H+ + sulfate  (cytosol)
   Genes: STS
   Evidence: PMID 1606923, 10049998 Closed in the default model.

2. MAR01848, EC 6.2.1.7
   AMP + choloyl-CoA + PPi <=> ATP + cholate + CoA  (endoplasmic reticulum)
   Genes: SLC27A5 or SLC27A2
   Evidence: PMID 10749848, 10884298, 438652

3. MAR01875
   cholate [extracellular] + GSH [cytosol] + HCO3- [cytosol] <=> cholate [cytosol] + GSH [extracellular] + HCO3- [extracellular]
   Genes: SLC7A9 or SLCO1A2 or SLCO1B3
   Evidence: PMID 11076394, 11076396, 14579113

4. MAR01883
   glutathionyl-leukotriene C4 [cytosol] + glycocholate [extracellular] + HCO3- [cytosol] <=> glutathionyl-leukotriene C4 [extracellular] + glycocholate [cytosol] + HCO3- [extracellular]
   Genes: SLC7A9 or SLCO1A2 or SLCO1B3
   Evidence: PMID 11076394, 11076396, 14579113

5. MAR01868
   ATP [cytosol] + glycocholate [cytosol] + H2O [cytosol] => ADP [cytosol] + glycocholate [extracellular] + H+ [cytosol] + Pi [cytosol]
   Genes: ABCB11 or ABCC3 or ABCC4 or SLC51A or SLC51B or ABCC11
   Evidence: PMID 12663868, 17404808, 11076396 Closed in the default model.

6. MAR01862
   glycocholate [extracellular] + Na+ [extracellular] => glycocholate [cytosol] + Na+ [cytosol]
   Genes: SLC10A1 or SLC10A2
   Evidence: PMID 15297262 Closed in the default model.

7. MAR01863
   glycocholate [extracellular] + 2 Na+ [extracellular] => glycocholate [cytosol] + 2 Na+ [cytosol]
   Genes: SLC10A1 or SLC10A2
   Evidence: PMID 11076396, 11819755, 17404808, 6384004 Closed in the default model.

8. MAR01876
   glycocholate [extracellular] + GSH [cytosol] + HCO3- [cytosol] => glycocholate [cytosol] + GSH [extracellular] + HCO3- [extracellular]
   Genes: SLC7A9 or SLCO1A2 or SLCO1B3
   Evidence: PMID 11076394, 11076396, 14579113 Closed in the default model.

9. MAR01887
   chenodiol [extracellular] + HCO3- [cytosol] + S-glutathionyl-2-4-dinitrobenzene [cytosol] <=> chenodiol [cytosol] + HCO3- [extracellular] + S-glutathionyl-2-4-dinitrobenzene [extracellular]
   Genes: SLC7A9 or SLCO1A2 or SLCO1B3
   Evidence: PMID 11076394, 11076396, 14579113

10. MAR01853
   ATP [cytosol] + chenodiol [cytosol] + H2O [cytosol] => ADP [cytosol] + chenodiol [extracellular] + H+ [cytosol] + Pi [cytosol]
   Genes: ABCC2 or ABCC1
   Evidence: PMID 14716480, 15209530, 15297262 Closed in the default model.

11. MAR01864
   chenodiol [extracellular] + 2 Na+ [extracellular] => chenodiol [cytosol] + 2 Na+ [cytosol]
   Genes: SLC10A1 or SLC10A2
   Evidence: PMID 11076396, 11819755, 17404808, 6384004 Closed in the default model.

12. MAR01888
   chenodiol [extracellular] + HCO3- [cytosol] + S-glutathionyl-ethacrynic acid [cytosol] <=> chenodiol [cytosol] + HCO3- [extracellular] + S-glutathionyl-ethacrynic acid [extracellular]
   Genes: SLC7A9 or SLCO1A2 or SLCO1B3
   Evidence: PMID 11076394, 11076396, 14579113

13. MAR01886
   chenodiol [extracellular] + glutathionyl-leukotriene C4 [cytosol] + HCO3- [cytosol] => chenodiol [cytosol] + glutathionyl-leukotriene C4 [extracellular] + HCO3- [extracellular]
   Genes: SLC7A9 or SLCO1A2 or SLCO1B3
   Evidence: PMID 11076394, 11076396, 14579113 Closed in the default model.

14. MAR01884
   glycocholate [extracellular] + HCO3- [cytosol] + S-glutathionyl-2-4-dinitrobenzene [cytosol] => glycocholate [cytosol] + HCO3- [extracellular] + S-glutathionyl-2-4-dinitrobenzene [extracellular]
   Genes: SLC7A9 or SLCO1A2 or SLCO1B3
   Evidence: PMID 11076394, 11076396, 14579113 Closed in the default model.

15. MAR01885
   glycocholate [extracellular] + HCO3- [cytosol] + S-glutathionyl-ethacrynic acid [cytosol] => glycocholate [cytosol] + HCO3- [extracellular] + S-glutathionyl-ethacrynic acid [extracellular]
   Genes: SLC7A9 or SLCO1A2 or SLCO1B3
   Evidence: PMID 11076394, 11076396, 14579113 Closed in the default model.

16. MAR01880
   cholate [extracellular] + glutathionyl-leukotriene C4 [cytosol] + HCO3- [cytosol] => cholate [cytosol] + glutathionyl-leukotriene C4 [extracellular] + HCO3- [extracellular]
   Genes: SLC7A9 or SLCO1A2 or SLCO1B3
   Evidence: PMID 11076394, 11076396, 14579113 Closed in the default model.

17. MAR01881
   cholate [extracellular] + HCO3- [cytosol] + S-glutathionyl-2-4-dinitrobenzene [cytosol] => cholate [cytosol] + HCO3- [extracellular] + S-glutathionyl-2-4-dinitrobenzene [extracellular]
   Genes: SLC7A9 or SLCO1A2 or SLCO1B3
   Evidence: PMID 11076394, 11076396, 14579113 Closed in the default model.

18. MAR01882
   cholate [extracellular] + HCO3- [cytosol] + S-glutathionyl-ethacrynic acid [cytosol] => cholate [cytosol] + HCO3- [extracellular] + S-glutathionyl-ethacrynic acid [extracellular]
   Genes: SLC7A9 or SLCO1A2 or SLCO1B3
   Evidence: PMID 11076394, 11076396, 14579113 Closed in the default model.

19. MAR01896
   ATP [cytosol] + bilirubin-bisglucuronoside [cytosol] + H2O [cytosol] => ADP [cytosol] + bilirubin-bisglucuronoside [extracellular] + H+ [cytosol] + Pi [cytosol]
   Genes: ABCC2 or ABCC1 or ABCC3
   Evidence: PMID 16983557, 16847695 Closed in the default model.

20. MAR01865
   2 Na+ [extracellular] + taurocholate [extracellular] => 2 Na+ [cytosol] + taurocholate [cytosol]
   Genes: SLC10A1 or SLC10A2
   Evidence: PMID 11076396, 11819755, 17404808, 6384004 Closed in the default model.

21. MAR01870
   ATP [cytosol] + H2O [cytosol] + taurocholate [cytosol] => ADP [cytosol] + H+ [cytosol] + Pi [cytosol] + taurocholate [extracellular]
   Genes: ABCB11 or ABCC3 or ABCC4 or SLC51A or SLC51B or ABCC11
   Evidence: PMID 12663868, 17404808, 11076396 Closed in the default model.

22. MAR01877
   GSH [cytosol] + HCO3- [cytosol] + taurocholate [extracellular] => GSH [extracellular] + HCO3- [extracellular] + taurocholate [cytosol]
   Genes: SLC7A9 or SLCO1A2 or SLCO1B3
   Evidence: PMID 11076394, 11076396, 14579113 Closed in the default model.

23. MAR01889
   glutathionyl-leukotriene C4 [cytosol] + HCO3- [cytosol] + taurocholate [extracellular] => glutathionyl-leukotriene C4 [extracellular] + HCO3- [extracellular] + taurocholate [cytosol]
   Genes: SLC7A9 or SLCO1A2 or SLCO1B3
   Evidence: PMID 11076394, 11076396, 14579113 Closed in the default model.

24. MAR01890
   HCO3- [cytosol] + S-glutathionyl-2-4-dinitrobenzene [cytosol] + taurocholate [extracellular] => HCO3- [extracellular] + S-glutathionyl-2-4-dinitrobenzene [extracellular] + taurocholate [cytosol]
   Genes: SLC7A9 or SLCO1A2 or SLCO1B3
   Evidence: PMID 11076394, 11076396, 14579113 Closed in the default model.

25. MAR01891
   HCO3- [cytosol] + S-glutathionyl-ethacrynic acid [cytosol] + taurocholate [extracellular] => HCO3- [extracellular] + S-glutathionyl-ethacrynic acid [extracellular] + taurocholate [cytosol]
   Genes: SLC7A9 or SLCO1A2 or SLCO1B3
   Evidence: PMID 11076394, 11076396, 14579113 Closed in the default model.

26. MAR01866
   2 Na+ [extracellular] + taurochenodeoxycholate [extracellular] => 2 Na+ [cytosol] + taurochenodeoxycholate [cytosol]
   Genes: SLC10A1 or SLC10A2
   Evidence: PMID 11076396, 11819755, 17404808, 6384004 Closed in the default model.

27. MAR01872
   ATP [cytosol] + H2O [cytosol] + taurochenodeoxycholate [cytosol] => ADP [cytosol] + H+ [cytosol] + Pi [cytosol] + taurochenodeoxycholate [extracellular]
   Genes: ABCB11 or ABCC1 or ABCC3 or ABCC4 or SLC51A or SLC51B
   Evidence: PMID 12663868, 17404808, 11076396 Closed in the default model.

28. MAR01879
   GSH [cytosol] + HCO3- [cytosol] + taurochenodeoxycholate [extracellular] => GSH [extracellular] + HCO3- [extracellular] + taurochenodeoxycholate [cytosol]
   Genes: SLC7A9 or SLCO1A2 or SLCO1B3
   Evidence: PMID 11076394, 11076396, 14579113 Closed in the default model.

29. MAR01892
   glutathionyl-leukotriene C4 [cytosol] + HCO3- [cytosol] + taurochenodeoxycholate [extracellular] => glutathionyl-leukotriene C4 [extracellular] + HCO3- [extracellular] + taurochenodeoxycholate [cytosol]
   Genes: SLC7A9 or SLCO1A2 or SLCO1B3
   Evidence: PMID 11076394, 11076396, 14579113 Closed in the default model.

30. MAR01893
   HCO3- [cytosol] + S-glutathionyl-2-4-dinitrobenzene [cytosol] + taurochenodeoxycholate [extracellular] => HCO3- [extracellular] + S-glutathionyl-2-4-dinitrobenzene [extracellular] + taurochenodeoxycholate [cytosol]
   Genes: SLC7A9 or SLCO1A2 or SLCO1B3
   Evidence: PMID 11076394, 11076396, 14579113 Closed in the default model.

31. MAR01894
   HCO3- [cytosol] + S-glutathionyl-ethacrynic acid [cytosol] + taurochenodeoxycholate [extracellular] => HCO3- [extracellular] + S-glutathionyl-ethacrynic acid [extracellular] + taurochenodeoxycholate [cytosol]
   Genes: SLC7A9 or SLCO1A2 or SLCO1B3
   Evidence: PMID 11076394, 11076396, 14579113 Closed in the default model.

32. MAR01867
   glycochenodeoxycholate [extracellular] + 2 Na+ [extracellular] => glycochenodeoxycholate [cytosol] + 2 Na+ [cytosol]
   Genes: SLC10A1 or SLC10A2
   Evidence: PMID 11076396, 11819755, 17404808, 6384004 Closed in the default model.

33. MAR01874
   ATP [cytosol] + glycochenodeoxycholate [cytosol] + H2O [cytosol] => ADP [cytosol] + glycochenodeoxycholate [extracellular] + H+ [cytosol] + Pi [cytosol]
   Genes: ABCB11 or ABCC3 or ABCC4 or SLC51A or SLC51B
   Evidence: PMID 12663868, 17404808, 11076396 Closed in the default model.

Subsystem: Bile acid recycling